Butirosin and neomycin biosynthesis in Mycobacterium canettii CIPT 140070008
Subsystem of Path2Models BMID000000142729, a genome-scale metabolic model of Mycobacterium canettii CIPT 140070008. It holds 1 reaction and 1 gene.
The model assigns no subsystems; reactions are grouped by the KEGG pathway of their KEGG reaction, so a group may be only a fragment of its pathway. Arrows are two-way because the pipeline did not curate directions.

1. ATP:D-glucose 6-phosphotransferase (MNXR2720_i), EC 2.7.1.1, 2.7.1.2
   H(+) + beta-D-glucose 6-phosphate(2-) + ADP <-> ATP + D-glucopyranose  (intracellular)
   Genes: BN43_20074